# Nucleotide excision repair - Nitratidesulfovibrio vulgaris DP4
KEGG pathway dvl03420
Organism: Nitratidesulfovibrio vulgaris DP4 (Prokaryotes > Bacteria > Thermodesulfobacteriota > Nitratidesulfovibrio)
The steps and any description are KEGG's general ones. This genome's genes are matched to them by orthology.
Class: Genetic Information Processing > Replication and repair

[Genes]
  Dvul_1260: transcription-repair coupling factor [K03723; EC 5.6.2.4]
  Dvul_1185: Excinuclease ABC subunit A [K03701]
  Dvul_1529: Excinuclease ABC subunit B [K03702]
  Dvul_2175: Excinuclease ABC subunit C [K03703]
  Dvul_2812: UvrD/REP helicase [K03657; EC 5.6.2.4]
  Dvul_1045: DNA ligase, NAD-dependent [K01972; EC 6.5.1.2]
  Dvul_1526: DNA ligase, NAD-dependent [K01972; EC 6.5.1.2]
  Dvul_0086: hypothetical protein [K10848; EC 3.1.-.-]
